One subsystem of Neisseria gonorrhoeae FA 1090 SEED model (ModelSEED/ProjectNotebooks), a genome-scale metabolic model of Neisseria gonorrhoeae FA 1090: 7 reactions and 9 genes.

- NADP + Shikimate ⇌ NADPH + H+ + 3-Dehydroshikimate in the cytosol. Shikimate:NADP+ 5-oxidoreductase (EC 1.1.1.25), encoded by peg.1691.
- H2O + Phosphoenolpyruvate + D-Erythrose4-phosphate → Phosphate + H+ + DAHP in the cytosol. Phosphoenolpyruvate:D-erythrose-4-phosphate (EC 2.5.1.54), encoded by (peg.1263 and peg.1527) or (peg.1856).
- DAHP → Phosphate + H+ + 5-Dehydroquinate in the cytosol. 2-Dehydro-3-deoxy-D-arabino-heptonate 7-phosphate phosphate-lyase (EC 4.2.3.4), encoded by peg.834.
- 5-Dehydroquinate → H2O + 3-Dehydroshikimate in the cytosol. 3-Dehydroquinate hydro-lyase (EC 4.2.1.10), encoded by peg.812.
- ATP + Shikimate ⇌ ADP + 3-phosphoshikimate in the cytosol. ATP:shikimate 3-phosphotransferase (EC 2.7.1.71), encoded by peg.835.
- Phosphoenolpyruvate + 3-phosphoshikimate ⇌ Phosphate + H+ + 5-O--1-Carboxyvinyl-3-phosphoshikimate in the cytosol. Phosphoenolpyruvate:3-phosphoshikimate (EC 2.5.1.19), encoded by peg.304.
- 5-O--1-Carboxyvinyl-3-phosphoshikimate → Phosphate + H+ + Chorismate in the cytosol. 5-O-(1-Carboxyvinyl)-3-phosphoshikimate phosphate-lyase (EC 4.2.3.5), encoded by peg.961.

Subsystem: Common Pathway For Synthesis of Aromatic Compounds (DAHP synthase to chorismate)